Methane metabolism in Methanoculleus marisnigri (strain ATCC 35101 / DSM 1498 / JR1)
Subsystem of Path2Models BMID000000141782, a genome-scale metabolic model of Methanoculleus marisnigri (strain ATCC 35101 / DSM 1498 / JR1). It holds 41 reactions and 141 genes.
The model assigns no subsystems; reactions are grouped by the KEGG pathway of their KEGG reaction, so a group may be only a fragment of its pathway. Arrows are two-way because the pipeline did not curate directions.

1. D-fructose-1,6-bisphosphate D-glyceraldehyde-3-phosphate-lyase (glycerone-phosphate-forming) (MNXR2184_i), EC 4.1.2.13
   D-fructofuranose 1,6-bisphosphate(4-) <=> D-glyceraldehyde 3-phosphate + glycerone phosphate  (intracellular)
   Genes: MEMAR_RS06385 [Memar_1302] or MEMAR_RS06390 [Memar_1303] or MEMAR_RS06700 [Memar_1367] or fbp [Memar_1563] or MetaCyc_GH7L_1328_MONOMER or MetaCyc_GH7L_1329_MONOMER or MetaCyc_GH7L_1393_MONOMER

2. ATP:D-fructose-6-phosphate 1-phosphotransferase (MNXR39694_i), EC 2.7.1.11
   H(+) + D-fructofuranose 1,6-bisphosphate(4-) + ADP <=> ATP + beta-D-fructofuranose 6-phosphate(2-)  (intracellular)
   Genes: pfkA [Memar_0927] or MEMAR_RS06705 [Memar_1368] or fbp [Memar_1563] or MetaCyc_GH7L_944_MONOMER or MetaCyc_GH7L_1394_MONOMER

3. D-Fructose-1,6-bisphosphate 1-phosphohydrolase (MNXR39683_i), EC 3.1.3.11
   H2O + D-fructofuranose 1,6-bisphosphate(4-) <=> beta-D-fructofuranose 6-phosphate(2-) + phosphate  (intracellular)
   Genes: fbp [Memar_1563] or pfkA [Memar_0927] or MEMAR_RS06705 [Memar_1368]

4. D-arabino-hex-3-ulose-6-phosphate isomerase (MNXR36673_i), EC 5.3.1.27
   beta-D-fructofuranose 6-phosphate(2-) <=> D-arabino-hex-3-ulose 6-phosphate(2-)  (intracellular)
   Genes: hxlA [Memar_0744] or hxlB [Memar_1507]

5. D-arabino-hex-3-ulose-6-phosphate formaldehyde-lyase (D-ribulose-5-phosphate-forming) (MNXR5933_i), EC 4.1.2.-, 4.1.2.43
   D-ribulose 5-phosphate(2-) + formaldehyde <=> D-arabino-hex-3-ulose 6-phosphate(2-)  (intracellular)
   Genes: hxlA [Memar_0744] or MEMAR_RS05335 [Memar_1085] or MetaCyc_GH7L_758_MONOMER or MetaCyc_GH7L_1104_MONOMER

6. Hydrogen:Coenzyme F420 oxidoreductase (MNXR55332_i), EC 1.12.98.1
   H(+) + reduced coenzyme F420 <=> H(+) + coenzyme gamma-F420-2(4-) + H2  (intracellular)
   Genes: frhA [Memar_2174] or frhD [Memar_2175] or frhG [Memar_2176] or frhB [Memar_2177] or MetaCyc_GH7L_336_MONOMER or MetaCyc_GH7L_1063_MONOMER or MetaCyc_GH7L_1404_MONOMER or MetaCyc_GH7L_1406_MONOMER or MetaCyc_GH7L_1652_MONOMER or MetaCyc_GH7L_2227_MONOMER or MetaCyc_GH7L_2228_MONOMER

7. 5,10-Methylenetetrahydromethanopterin:coenzyme-F420 oxidoreductase (MNXR6366_i), EC 1.12.98.2, 1.5.99.9
   H(+) + reduced coenzyme F420 + 5,10-(methanylylidene)tetrahydromethanopterin(2-) <=> 2 H(+) + coenzyme gamma-F420-2(4-) + 5,10-methylenetetrahydromethanopterin(3-)  (intracellular)
   Genes: MEMAR_RS02745 [Memar_0562]

8. R08058 (MNXR17799_i), EC 4.3.-.-
   H2O + 5,10-methylenetetrahydromethanopterin(3-) <=> formaldehyde + 5,6,7,8-tetrahydromethanopterin(3-)  (intracellular)
   Genes: fae [Memar_0975] or MEMAR_RS05335 [Memar_1085] or MetaCyc_GH7L_992_MONOMER or MetaCyc_GH7L_1104_MONOMER

9. methanol:NAD+ oxidoreductase (MNXR640_i), EC 1.1.1.244
   H(+) + NADH(2-) + formaldehyde <=> methanol + NAD(+)  (intracellular)
   Genes: MEMAR_RS04285 [Memar_0875]

10. Methanol:oxygen oxidereductase (MNXR10335_i), EC 1.1.3.13
   hydrogen peroxide + formaldehyde <=> methanol + dioxygen  (intracellular)
   Genes: MEMAR_RS04285 [Memar_0875]

11. methanol:ferricytochrome-c oxidoreductase (MNXR14745_i), EC 1.1.2.7
   2 H(+) + 2 ferrocytochrome c + formaldehyde <=> methanol + 2 ferricytochrome c  (intracellular)
   Genes: MEMAR_RS04285 [Memar_0875]

12. (S)-malate:NAD+ oxidoreductase (MNXR3464_i), EC 1.1.1.299, 1.1.1.37, 1.1.1.38
   H(+) + NADH(2-) + oxaloacetate <=> NAD(+) + (S)-malate  (intracellular)
   Genes: MEMAR_RS03895 [Memar_0797] or MEMAR_RS12065 [Memar_2444] or MetaCyc_GH7L_2498_MONOMER

13. 3-Phospho-D-glycerate:NAD+ 2-oxidoreductase (MNXR4184_i), EC 1.1.1.95
   H(+) + NADH(2-) + 3-phospho-hydroxypyruvate <=> 3-phospho-D-glycerate + NAD(+)  (intracellular)
   Genes: serA [Memar_1850] or MetaCyc_GH7L_1894_MONOMER

14. 2-Phospho-D-glycerate 2,3-phosphomutase (MNXR4195_i), EC 5.4.2.1, 5.4.2.4
   3-phospho-D-glycerate <=> 2-phospho-D-glycerate  (intracellular)
   Genes: MEMAR_RS02040 [Memar_0425] or MEMAR_RS03425 [Memar_0702] or gpmA [Memar_1052] or MetaCyc_GH7L_1071_MONOMER or MetaCyc_GH7L_431_MONOMER or MetaCyc_GH7L_716_MONOMER

15. 2-phospho-D-glycerate hydro-lyase (phosphoenolpyruvate-forming) (MNXR1898_i), EC 4.2.1.11
   H2O + phosphoenolpyruvate <=> 2-phospho-D-glycerate  (intracellular)
   Genes: eno [Memar_0763] or eno [Memar_1809] or MetaCyc_GH7L_778_MONOMER or MetaCyc_GH7L_1848_MONOMER

16. Formate:NAD+ oxidoreductase (MNXR2200_i), EC 1.2.1.2
   formate + NAD(+) <=> NADH(2-) + CO(2)  (intracellular)
   Genes: MEMAR_RS05135 [Memar_1044] or fdhF [Memar_1045] or MEMAR_RS06755 [Memar_1378] or fdhF [Memar_1379] or MEMAR_RS06765 [Memar_1380] or fdhF [Memar_1381] or fdhF [Memar_1624] or MetaCyc_GH7L_1064_MONOMER or MetaCyc_GH7L_1405_MONOMER or MetaCyc_GH7L_1407_MONOMER or MetaCyc_GH7L_1653_MONOMER

17. pyruvate:ferredoxin 2-oxidoreductase (CoA-acetylating) (MNXR56605_i), EC 1.2.7.-, 1.2.7.1
   H(+) + CO(2) + reduced ferredoxin + acetyl-CoA(4-) <=> CoA + oxidized ferredoxin + pyruvate  (intracellular)
   Genes: MEMAR_RS03450 [Memar_0707] or MEMAR_RS03455 [Memar_0708] or MEMAR_RS03460 [Memar_0709] or MEMAR_RS03465 [Memar_0710] or MEMAR_RS11440 [Memar_2318] or MEMAR_RS11445 [Memar_2319] or MEMAR_RS11450 [Memar_2320] or MEMAR_RS11455 [Memar_2321] or MEMAR_RS02380 [Memar_0490] or MetaCyc_GH7L_722_MONOMER or MetaCyc_GH7L_821_MONOMER or MetaCyc_GH7L_858_MONOMER or MetaCyc_GH7L_2080_MONOMER or MetaCyc_GH7L_2373_MONOMER or MetaCyc_GH7L_2374_MONOMER or MetaCyc_GH7L_721_MONOMER

18. ATP:pyruvate,water phosphotransferase (MNXR4414_i), EC 2.7.9.2
   H2O + pyruvate + ATP <=> 2 H(+) + AMP + phosphoenolpyruvate + phosphate  (intracellular)
   Genes: ppsA [Memar_1849] or pyk [Memar_0527] or MetaCyc_GH7L_1893_MONOMER

19. sulfopyruvate carboxy-lyase (MNXR4878_i), EC 4.1.1.79
   H(+) + 3-sulfonatopyruvate(2-) <=> CO(2) + sulfoacetaldehyde  (intracellular)
   Genes: comE [Memar_0112]

20. Formylmethanofuran:(acceptor) oxidoreductase (MNXR56435_i), EC 1.2.99.5
   4 H(+) + methanofuranate(4-) + CO(2) + AH2 <=> N-formylmethanofuran(5-) + H2O + an oxidized electron acceptor  (intracellular)
   Genes: MEMAR_RS01775 [Memar_0370] or MEMAR_RS01780 [Memar_0371] or MEMAR_RS01785 [Memar_0372] or MEMAR_RS01790 [Memar_0373] or MEMAR_RS03025 [Memar_0618] or MEMAR_RS03030 [Memar_0619] or MEMAR_RS03035 [Memar_0620] or MEMAR_RS03040 [Memar_0621] or MEMAR_RS03065 [Memar_0626] or MEMAR_RS03070 [Memar_0627] or MEMAR_RS05145 [Memar_1046] or MEMAR_RS05805 [Memar_1185] or MEMAR_RS05815 [Memar_1187] or MEMAR_RS08980 [Memar_1829] or MEMAR_RS11700 [Memar_2371] or MetaCyc_GH7L_377_MONOMER or MetaCyc_GH7L_1065_MONOMER or MetaCyc_GH7L_1211_MONOMER or MetaCyc_GH7L_2424_MONOMER or MetaCyc_GH7L_375_MONOMER or MetaCyc_GH7L_631_MONOMER

21. Formylmethanofuran:5,6,7,8-tetrahydromethanopterin 5-formyltransferase (MNXR6072_i), EC 2.3.1.101
   H(+) + N-formylmethanofuran(5-) + 5,6,7,8-tetrahydromethanopterin(3-) <=> methanofuranate(4-) + N(5)-formyl-5,6,7,8-tetrahydromethanopterin(3-)  (intracellular)
   Genes: fhcD [Memar_0628] or MetaCyc_GH7L_641_MONOMER

22. R08060 (MNXR17801_i), EC 1.2.99.5
   N-formylmethanofuran(5-) + H2O <=> methanofuranate(4-) + formate  (intracellular)
   Genes: MEMAR_RS01775 [Memar_0370] or MEMAR_RS01780 [Memar_0371] or MEMAR_RS01785 [Memar_0372] or MEMAR_RS01790 [Memar_0373] or MEMAR_RS03025 [Memar_0618] or MEMAR_RS03030 [Memar_0619] or MEMAR_RS03035 [Memar_0620] or MEMAR_RS03040 [Memar_0621] or MEMAR_RS03065 [Memar_0626] or MEMAR_RS03070 [Memar_0627] or MEMAR_RS05145 [Memar_1046] or MEMAR_RS05805 [Memar_1185] or MEMAR_RS05815 [Memar_1187] or MEMAR_RS08980 [Memar_1829] or MEMAR_RS11700 [Memar_2371]

23. formate:NADP+ oxidoreductase (MNXR6148_i), EC 1.2.1.2, 1.2.1.43
   formate + NADP(+) <=> CO(2) + NADPH  (intracellular)
   Genes: MEMAR_RS05135 [Memar_1044] or fdhF [Memar_1045] or MEMAR_RS06755 [Memar_1378] or fdhF [Memar_1379] or MEMAR_RS06765 [Memar_1380] or fdhF [Memar_1381] or fdhF [Memar_1624] or MetaCyc_GH7L_1064_MONOMER or MetaCyc_GH7L_1405_MONOMER or MetaCyc_GH7L_1407_MONOMER or MetaCyc_GH7L_1653_MONOMER

24. 5,10-Methenyltetrahydromethanopterin 10-hydrolase (decyclizing) (MNXR5519_i), EC 3.5.4.27
   H2O + 5,10-(methanylylidene)tetrahydromethanopterin(2-) <=> H(+) + N(5)-formyl-5,6,7,8-tetrahydromethanopterin(3-)  (intracellular)
   Genes: mch [Memar_0263] or mch [Memar_0668] or MetaCyc_GH7L_264_MONOMER or MetaCyc_GH7L_682_MONOMER

25. 5-Methyl-5,6,7,8-tetrahydromethanopterin:2-mercaptoethanesulfonate 2-methyltransferas (MNXR5759_i), EC 2.1.1.86
   5,6,7,8-tetrahydromethanopterin(3-) + methyl-CoM(1-) <=> 5-methyl-5,6,7,8-tetrahydromethanopterin + coenzyme M  (intracellular)
   Genes: mtrH [Memar_0605] or mtrA [Memar_0606] or MEMAR_RS02970 [Memar_0607] or mtrA [Memar_0608] or mtrB [Memar_0609] or mtrC [Memar_0610] or mtrD [Memar_0611] or mtrE [Memar_0612] or MetaCyc_GH7L_622_MONOMER or MetaCyc_GH7L_618_MONOMER or MetaCyc_GH7L_619_MONOMER or MetaCyc_GH7L_620_MONOMER or MetaCyc_GH7L_621_MONOMER or MetaCyc_GH7L_623_MONOMER or MetaCyc_GH7L_624_MONOMER or MetaCyc_GH7L_625_MONOMER

26. 5,10-Methylenetetrahydromethanopterin:coenzyme-F420 oxidoreductase (MNXR6987_i), EC 1.5.99.11
   H(+) + reduced coenzyme F420 + 5,10-methylenetetrahydromethanopterin(3-) <=> H(+) + 5-methyl-5,6,7,8-tetrahydromethanopterin + coenzyme gamma-F420-2(4-)  (intracellular)
   Genes: MEMAR_RS02730 [Memar_0557]

27. L-glutamate:coenzyme F420-1 ligase (GDP-forming) (MNXR55557_i), EC 6.3.2.34
   H(+) + coenzyme F420-1(3-) + GTP + L-glutamate <=> H(+) + GDP(2-) + coenzyme gamma-F420-2(4-) + phosphate  (intracellular)
   Genes: MEMAR_RS05855 [Memar_1194]

28. L-glutamate:coenzyme F420-0 ligase (GDP-forming) (MNXR55556_i), EC 6.3.2.31
   H(+) + F420-0(2-) + GTP + L-glutamate <=> H(+) + coenzyme F420-1(3-) + GDP(2-) + phosphate  (intracellular)
   Genes: MEMAR_RS05855 [Memar_1194]

29. Coenzyme B:coenzyme M:methanophenazine oxidoreductase (MNXR36055_i), EC 1.8.98.1
   methanophenazine + coenzyme M + Coenzyme B <=> CoM-S-S-CoB(4-) + dihydromethanophenazine  (intracellular)
   Genes: MEMAR_RS03050 [Memar_0623] or hdrB [Memar_0624] or hdrC [Memar_0625]

30. 2-(Methylthio)ethanesulfonate:N-(7-thioheptanoyl)-3-O-phosphothreonine S-(2-sulfoethyl)thiotransferase (MNXR36056_i), EC 2.8.4.1
   methyl-CoM(1-) + Coenzyme B <=> CoM-S-S-CoB(4-) + methane  (intracellular)
   Genes: mcrB [Memar_0375] or mcrD [Memar_0376] or mcrG [Memar_0377] or mcrA [Memar_0378] or mcrA [Memar_0613] or mcrG [Memar_0614] or mcrC [Memar_0615] or mcrD [Memar_0616] or mcrB [Memar_0617] or atwA [Memar_2065]

31. 5,10-methylenetetrahydromethanopterin:glycine hydroxymethyltransferase (MNXR18595_i), EC 2.1.2.-, 2.1.2.1
   H2O + glycine + 5,10-methylenetetrahydromethanopterin(3-) <=> L-serine + 5,6,7,8-tetrahydromethanopterin(3-)  (intracellular)
   Genes: glyA [Memar_1833]

32. 5,10-Methylenetetrahydrofolate:glycine hydroxymethyltransferase (MNXR2619_i), EC 2.1.2.1
   (6R)-5,10-methylenetetrahydrofolate + H2O + glycine <=> L-serine + (6S)-5,6,7,8-tetrahydrofolate  (intracellular)
   Genes: glyA [Memar_1833] or MetaCyc_GH7L_1877_MONOMER

33. L-Serine:glyoxylate aminotransferase (MNXR5465_i), EC 2.6.1.45
   L-serine + glyoxylate <=> glycine + 3-hydroxypyruvate  (intracellular)
   Genes: glyA [Memar_1833]

34. O-phospho-L-serine phosphohydrolase (MNXR4486_i), EC 3.1.3.2, 3.1.3.26, 3.1.3.3, 3.1.3.8
   H2O + O-phospho-L-serine <=> L-serine + phosphate  (intracellular)
   Genes: MetaCyc_GH7L_1477_MONOMER

35. R08059 (MNXR17800_i), EC 1.5.1.-
   NADPH + 5,10-(methanylylidene)tetrahydromethanopterin(2-) <=> NADP(+) + 5,10-methylenetetrahydromethanopterin(3-)  (intracellular)
   Genes: MEMAR_RS02745 [Memar_0562]

36. hydrogen:N5,N10-methenyltetraydromethanopterin oxidoreductase (MNXR56088_i), EC 1.12.98.2, 1.5.99.9
   H(+) + 5,10-methylenetetrahydromethanopterin(3-) <=> 5,10-(methanylylidene)tetrahydromethanopterin(2-) + H2  (intracellular)

37. (2S)-lactyl-2-diphospho-5'-guanosine:7,8-didemethyl-8-hydroxy-5-deazariboflavin lactylphosphotransferase (MNXR3262_i), EC 2.7.8.28
   H(+) + GMP(3-) + F420-0(2-) <=> 7,8-didemethyl-8-hydroxy-5-deazariboflavin + L-lactyl-2-diphospho-5'-guanosine  (intracellular)
   Genes: MEMAR_RS10585 [Memar_2144] or cofD [Memar_2145] or MetaCyc_GH7L_2195_MONOMER or MetaCyc_GH7L_2196_MONOMER

38. 4-hydroxyphenylpyruvate:5-amino-6-(D-ribitylamino)uracil 4-hydroxybenzyltransferase (MNXR9048_i), EC 2.5.1.77
   3 H(+) + NH4(+) + 7,8-didemethyl-8-hydroxy-5-deazariboflavin + oxalate(2-) + 2 5'-deoxyadenosine + 2 L-methionine zwitterion <=> H(+) + 3-(4-hydroxyphenyl)pyruvate + 2 S-adenosyl-L-methionine + H2O + 5-amino-6-(D-ribitylamino)uracil  (intracellular)
   Genes: cofG [Memar_1838] or MetaCyc_GH7L_48_MONOMER

39. GTP:2-phospho-L-lactate guanylyltransferase (MNXR3325_i), EC 2.7.7.68
   H(+) + (2S)-2-phospholactate + GTP <=> diphosphate(3-) + L-lactyl-2-diphospho-5'-guanosine  (intracellular)
   Genes: cofC [Memar_1837] or MetaCyc_GH7L_1881_MONOMER

40. Acetate:CoA ligase (AMP-forming) (MNXR453_i), EC 6.2.1.1
   diphosphate(3-) + AMP + acetyl-CoA(4-) <=> CoA + acetate + ATP  (intracellular)
   Genes: acs [Memar_0039] or MEMAR_RS05645 [Memar_1151] or MEMAR_RS06155 [Memar_1253] or acs [Memar_1389] or MetaCyc_GH7L_39_MONOMER or MetaCyc_GH7L_1415_MONOMER

41. 3-Phosphoserine:2-oxoglutarate aminotransferase (MNXR32268_i), EC 2.6.1.52
   2-oxoglutarate + O-phospho-L-serine <=> 3-phospho-hydroxypyruvate + L-glutamate  (intracellular)